A KEGG organism pathway
Organism: Corynebacterium pseudotuberculosis CIP 52.97 (Prokaryotes > Bacteria > Actinomycetota > Corynebacterium)
Projected from a reference pathway through KEGG orthologs, so not all of it need apply to this organism.

## Reactions
* L-Glutamate => gamma-L-Glutamyl-L-cysteine. ATP + L-Glutamate + L-Cysteine <=> ADP + Orthophosphate + gamma-L-Glutamyl-L-cysteine (R00894, EC 6.3.2.2). Catalysed by glutamate---cysteine ligase / carboxylate-amine ligase: CPCIP5297_09425.
* Glutathione => Glutathione disulfide. Hydrogen peroxide + 2 Glutathione <=> Glutathione disulfide + 2 H2O (R00274, EC 1.11.1.9). Catalysed by glutathione peroxidase: CPCIP5297_08980.
* Cys-Gly => Glycine + L-Cysteine. Cys-Gly + H2O <=> L-Cysteine + Glycine (R00899, EC 3.4.11.1, 3.4.11.2). Catalysed by leucyl aminopeptidase: CPCIP5297_07405; aminopeptidase N: pepN (CPCIP5297_08205).
* R-S-Cysteinylglycine => S-Substituted L-cysteine + Glycine. R-S-Cysteinylglycine + H2O <=> S-Substituted L-cysteine + Glycine (R04951, EC 3.4.11.1, 3.4.11.2). Catalysed by leucyl aminopeptidase: CPCIP5297_07405; aminopeptidase N: pepN.
* NADP+ => NADPH. Isocitrate + NADP+ <=> 2-Oxoglutarate + CO2 + NADPH + H+ (R00267, EC 1.1.1.42). Catalysed by isocitrate dehydrogenase: CPCIP5297_02465.
* NADP+ => NADPH. 6-Phospho-D-gluconate + NADP+ <=> D-Ribulose 5-phosphate + CO2 + NADPH + H+ (R01528, EC 1.1.1.44). Catalysed by 6-phosphogluconate dehydrogenase: gndA (CPCIP5297_05245).
* NADP+ => NADPH. beta-D-Glucose 6-phosphate + NADP+ <=> D-Glucono-1,5-lactone 6-phosphate + NADPH + H+ (R02736, EC 1.1.1.363, 1.1.1.49). Catalysed by glucose-6-phosphate 1-dehydrogenase: CPCIP5297_05715.

This pathway is Glutathione metabolism - Corynebacterium pseudotuberculosis CIP 52.97.
KEGG pathway coi00480
Class: Metabolism > Metabolism of other amino acids
